One subsystem of Path2Models BMID000000141207, a genome-scale metabolic model of Prochlorococcus marinus subsp. pastoris (strain CCMP1986 / MED4): 17 reactions and 12 genes.
The model assigns no subsystems; reactions are grouped by the KEGG pathway of their KEGG reaction, so a group may be only a fragment of its pathway. Arrows are two-way because the pipeline did not curate directions.

1. Biotinyl-5'-AMP:apo-[carboxylase] ligase (AMP-forming), EC 6.3.4.10, 6.3.4.11, 6.3.4.15, 6.3.4.9
   H(+) + AMP + Holo-[carboxylase] ⇌ biotinyl-5'-AMP + Apo-[carboxylase]  (intracellular)
   Genes: PMM0433
   KEGG R05145

2. biotin:CoA ligase (AMP-forming), EC 6.2.1.11, 6.3.4.10, 6.3.4.11, 6.3.4.15, 6.3.4.9
   H(+) + ATP + biotin ⇌ diphosphate(3-) + biotinyl-5'-AMP  (intracellular)
   Genes: PMM0433
   KEGG R01074

3. 7,8-Diaminononanoate:carbon-dioxide cyclo-ligase, EC 6.3.3.3
   3 H(+) + dethiobiotin(1-) + ADP + phosphate ⇌ 7,8-diaminononanoate cation + CO(2) + ATP  (intracellular)
   Genes: PMM1471
   KEGG R03182

4. 6-Carboxyhexanoyl-CoA:L-alanine C-carboxyhexanoyltransferase (decarboxylating), EC 2.3.1.47
   H(+) + L-alanine zwitterion + pimeloyl-CoA(5-) ⇌ 8-amino-7-oxononanoic acid zwitterion + CoA + CO(2)  (intracellular)
   Genes: PMM1468
   KEGG R03210

5. S-Adenosyl-L-methionine:8-amino-7-oxononanoate aminotransferase, EC 2.6.1.62
   8-amino-7-oxononanoic acid zwitterion + S-adenosyl-L-methionine ⇌ 7,8-diaminononanoate cation + S-adenosyl-4-methylthio-2-oxobutanoate  (intracellular)
   Genes: PMM1472
   KEGG R03231

6. RXN-11484.c, EC 2.3.1.47
   8-amino-7-oxononanoic acid zwitterion + CO(2) + holo-[acyl-carrier protein] ⇌ Pimelyl-[acyl-carrier protein] + L-alanine zwitterion  (intracellular)
   Genes: PMM1468
   KEGG R10124

7. glutaryl-[acp]-methyl-ester:malonyl-[acyl-carrier protein] C-acyltransferase (decarboxylating), EC 2.3.1.179, 2.3.1.41
   CO(2) + holo-[acyl-carrier protein] + 3-Ketopimeloyl-[acp] methyl ester ⇌ carboxyacetyl-[acyl-carrier protein] + Glutaryl-[acp] methyl ester  (intracellular)
   Genes: PMM1609
   KEGG R10119

8. glutaryl-[acp]-methyl-ester:NADP+ oxidoreductase, EC 1.3.1.10
   H(+) + NADPH + Enoylglutaryl-[acp] methyl ester ⇌ NADP(+) + Glutaryl-[acp] methyl ester  (intracellular)
   Genes: PMM0282
   KEGG R10118

9. 3-hydroxyglutaryl-[acp]-methyl-ester:NADP+ oxidoreductase, EC 1.1.1.100
   H(+) + NADPH + 3-Ketoglutaryl-[acp] methyl ester ⇌ NADP(+) + 3-Hydroxyglutaryl-[acp] methyl ester  (intracellular)
   Genes: PMM0453
   KEGG R10116

10. 3-hydroxyglutaryl-[acp]-methyl-ester hydro-lyase, EC 4.2.1.59
   H2O + Enoylglutaryl-[acp] methyl ester ⇌ 3-Hydroxyglutaryl-[acp] methyl ester  (intracellular)
   Genes: PMM1336
   KEGG R10117

11. 3-hydroxypimeloyl-[acp]-methyl-ester:NADP+ oxidoreductase, EC 1.1.1.100
   H(+) + NADPH + 3-Ketopimeloyl-[acp] methyl ester ⇌ NADP(+) + 3-Hydroxypimeloyl-[acp] methyl ester  (intracellular)
   Genes: PMM0453
   KEGG R10120

12. 3-hydroxypimeloyl-[acp]-methyl-ester hydro-lyase, EC 4.2.1.59
   H2O + Enoylpimeloyl-[acp] methyl ester ⇌ 3-Hydroxypimeloyl-[acp] methyl ester  (intracellular)
   Genes: PMM1336
   KEGG R10121

13. pimelyl-[acyl-carrier protein]-methyl-ester:NADP+ oxidoreductase, EC 1.3.1.10
   H(+) + NADPH + Enoylpimeloyl-[acp] methyl ester ⇌ Pimelyl-[acyl-carrier protein] methyl ester + NADP(+)  (intracellular)
   Genes: PMM0282
   KEGG R10122

14. S-adenosyl-L-methionine:malonyl-CoA O-methyltransferase, EC 2.1.1.197
   H(+) + S-adenosyl-L-homocysteine + Malonyl-[acp] methyl ester ⇌ S-adenosyl-L-methionine + carboxyacetyl-[acyl-carrier protein]  (intracellular)
   Genes: PMM1470
   KEGG R09543

15. dethiobiotin:sulfur sulfurtransferase, EC 2.8.1.6
   2 H(+) + dethiobiotin(1-) + 2 S-adenosyl-L-methionine + 2 e(-) + a sulfur acceptor ⇌ biotin + 2 5'-deoxyadenosine + 2 L-methionine zwitterion  (intracellular)
   Genes: PMM1093
   KEGG R01078

16. malonyl-[acyl-carrier protein]-methyl-ester:malonyl-[acyl-carrier protein] C-acyltransferase, EC 2.3.1.179, 2.3.1.41
   CO(2) + holo-[acyl-carrier protein] + 3-Ketoglutaryl-[acp] methyl ester ⇌ carboxyacetyl-[acyl-carrier protein] + Malonyl-[acp] methyl ester  (intracellular)
   Genes: PMM1609
   KEGG R10115

17. R04869, EC 3.4.-.-
   2 H2O + Holo-[carboxylase] ⇌ Biocytin + 2 a peptide  (intracellular)
   Genes: PMM0745 or PMM0746
   KEGG R04869

Subsystem: Biotin metabolism